One subsystem of Fig3A_workspace (cristalzucsd/Achromobacter_xylosoxidans), a genome-scale metabolic model of Achromobacter: 3 reactions.

- Gamma-glutamyl-gamma aminobutyric acid [periplasm] <=> Gamma-glutamyl-gamma aminobutyric acid [cytosol]. gg4abut transport via diffusion, no gene assigned.
- N-Acetyl-L-glutamate [periplasm] <=> N-Acetyl-L-glutamate [cytosol]. acglu transport via diffusion, no gene assigned.
- D-Glutamate [periplasm] <=> D-Glutamate [cytosol]. glu__D transport via diffusion, no gene assigned.

Subsystem: Transport